One subsystem of SRR9205822.asm1 (Gibbons-Lab/2021_microbiome_course_data), a genome-scale metabolic model of an organism or community that the file does not name: 3 reactions and 2 genes.
The model file names no subsystems; reactions are grouped by the subsystem or pathway that their identifiers have in BiGG, VMH, KEGG or MetaCyc, so a group may be only a fragment of its pathway.

reaction | equation | compartment | EC | gene rule | PMID
L-aspartate oxidase | L-Aspartate + NAD+ -> 2 H+ + Iminoaspartate + NADH | cytosol | 1.4.1.21 | k141_83_62 | -
L-aspartate oxidase | L-Aspartate + NADP+ -> 2 H+ + Iminoaspartate + NADPH | cytosol | 1.4.1.21 | k141_83_62 | -
NAPRTase (rev) | H+ + Nicotinate + 5-Phospho-alpha-D-ribose 1-diphosphate <-> Nicotinate D-ribonucleotide + Diphosphate | cytosol | 2.4.2.11 | k141_63_316 | -

Genes: k141_83_62, k141_63_316

Subsystem: Nicotinate and nicotinamide metabolism